Path2Models BMID000000142412: Tetracycline biosynthesis
Organism: Singulisphaera acidiphila (strain ATCC BAA-1392 / DSM 18658 / VKM B-2454 / MOB10)
1 reaction and 4 genes.
The model assigns no subsystems; reactions are grouped by the KEGG pathway of their KEGG reaction, so a group may be only a fragment of its pathway. Arrows are two-way because the pipeline did not curate directions.

1. Acetyl-CoA:carbon-dioxide ligase (ADP-forming), EC 6.4.1.2
   H(+) + malonyl-CoA(5-) + ADP + phosphate <=> acetyl-CoA(4-) + ATP + bicarbonate  (intracellular)
   Genes: Sinac_1509 or Sinac_3208 or Sinac_3770 or Sinac_3771